856.21 (emmamglass/PATHGENN): Glycerolipid metabolism
Organism: Fusobacterium varium
6 reactions and 10 genes.
The model file names no subsystems; reactions are grouped by the subsystem or pathway that their identifiers have in BiGG, VMH, KEGG or MetaCyc, so a group may be only a fragment of its pathway.
The model names genes by KEGG entries, such as ful:C4N20_02635. These are probably homologs, not this organism's own genes.

reaction | equation | compartment | EC | gene rule | PMID
rxn06139_c: ATP:1,2-diacylglycerol 3-phosphotransferase | 1,2-Diacyl-sn-glycerol + ATP ⇌ 1,2-diacyl-sn-glycerol 3-phosphate + ADP + H+ | cytosol | 2.7.1.107 | ful:C4N20_02635 or apr:Apre_0330 or fva:FV113G1_11820 | -
rxn15536_c: Diacylglycerol Acylhydrolase | H2O + 1,2-Diacyl-sn-glycerol ⇌ Glyceride + Carboxylic acid + H+ | cytosol | 3.1.1.3, 3.1.1.79 | fva:FV113G1_27410 or ful:C4N20_09990 | -
rxn15667_c: Monoacylglycerol Acylhydrolase | H2O + Glyceride ⇌ Carboxylic acid + H+ + Glycerol | cytosol | 3.1.1.23, 3.1.1.79 | pob:LPB03_09055 | -
rxn00762_c: Glycerol:Nad+ 2-Oxidoreductase | NAD + Glycerol ⇌ NADH + Glycerone + H+ | cytosol | 1.1.1.6 | cfm:BJL90_09385 or ful:C4N20_08460 or ful:C4N20_08790 | -
rxn00615_c: ATP:glycerol 3-phosphotransferase | ATP + Glycerol ⇌ ADP + H+ + Glycerol-3-phosphate | cytosol | 2.7.1.30 | ful:C4N20_15370 | -
rxn15315_c: Triacylglycerol acylhydrolase | Triglyceride + H2O ⇌ 1,2-Diacyl-sn-glycerol + H+ + Fatty acid | cytosol | 3.1.1.3 | fva:FV113G1_27410 or ful:C4N20_09990 | -

Genes: cfm:BJL90_09385, ful:C4N20_08460, ful:C4N20_08790, ful:C4N20_02635, apr:Apre_0330, fva:FV113G1_11820, fva:FV113G1_27410, ful:C4N20_09990, ful:C4N20_15370, pob:LPB03_09055